AGORA2 Shigella flexneri 1485 80: Fatty acid synthesis
Organism: Shigella flexneri 1485 80
128 reactions and 9 genes.

- 10-methyl-trans-undec-2-enoyl-ACP + proton + Nicotinamide adenine dinucleotide - reduced → 10-methyl-undecanoyl-ACP + Nicotinamide adenine dinucleotide in the cytosol. 10-methyl-trans-undec-2-enoyl-ACPNAD+ oxidoreductase (A-specific) (EC 1.3.1.9), encoded by SF148580_RS07530.
- 10-methyl-undecanoyl-ACP + proton + Malonyl-[acyl-carrier protein] → 12-methyl-3-oxo-tridecanoyl-ACP + acyl carrier protein + Carbon dioxide in the cytosol. 10-methyl-undecanoyl-ACPmalonyl-[acyl-carrier-protein] C-acyltransferase (decarboxylating) (EC 2.3.1.41), encoded by SF148580_RS06340 and SF148580_RS06360.
- 12-methyl-3-oxo-tridecanoyl-ACP + proton + Nicotinamide adenine dinucleotide phosphate - reduced ⇌ 12-methyl-3-hydroxy-tridecanoyl-ACP + Nicotinamide adenine dinucleotide phosphate in the cytosol. 12-methyl-3-oxo-tridecanoyl-ACPNADP+ oxidoreductase (EC 1.1.1.100), encoded by SF148580_RS06350 or SF148580_RS26015.
- acyl carrier protein + Carbon dioxide + Water + Myristoyl-ACP (n-C14:0ACP) + 2 Nicotinamide adenine dinucleotide phosphate → Dodecanoyl-ACP (n-C12:0ACP) + 3 proton + Malonyl-[acyl-carrier protein] + 2 Nicotinamide adenine dinucleotide phosphate - reduced in the cytosol. Fatty-acyl-ACP synthase (n-C14:0ACP), reversed, no gene assigned.
- Dodecanoyl-ACP (n-C12:0ACP) + proton + Malonyl-[acyl-carrier protein] → 3-Oxotetradecanoyl-[acyl-carrier protein] + acyl carrier protein + Carbon dioxide in the cytosol. 3-oxoacyl-[acyl-carrier-protein] synthase (n-C14:0) (EC 2.3.1.41), encoded by (SF148580_RS06360 and SF148580_RS06340) or SF148580_RS14285.
- 3-Oxotetradecanoyl-[acyl-carrier protein] + proton + Nicotinamide adenine dinucleotide phosphate - reduced ⇌ (R)-3-Hydroxytetradecanoyl-[acyl-carrier protein] + Nicotinamide adenine dinucleotide phosphate in the cytosol. 3-oxoacyl-[acyl-carrier-protein] reductase (n-C14:0) (EC 1.1.1.100), encoded by SF148580_RS06350 or SF148580_RS26015.
- (R)-3-Hydroxytetradecanoyl-[acyl-carrier protein] → Water + trans-Tetradec-2-enoyl-[acyl-carrier protein] in the cytosol. 3-hydroxyacyl-[acyl-carrier-protein] dehydratase (n-C14:0) (EC 4.2.1.59), no gene assigned.
- proton + Nicotinamide adenine dinucleotide - reduced + trans-Tetradec-2-enoyl-[acyl-carrier protein] → Myristoyl-ACP (n-C14:0ACP) + Nicotinamide adenine dinucleotide in the cytosol. enoyl-[acyl-carrier-protein] reductase (NADH) (n-C14:0) (EC 1.3.1.9), encoded by SF148580_RS07530.
- proton + Malonyl-[acyl-carrier protein] + Myristoyl-ACP (n-C14:0ACP) → 3-Oxohexadecanoyl-[acyl-carrier protein] + acyl carrier protein + Carbon dioxide in the cytosol. 3-oxoacyl-[acyl-carrier-protein] synthase (n-C16:0) (EC 2.3.1.41), encoded by (SF148580_RS06360 and SF148580_RS06340) or SF148580_RS14285.
- 3-Oxohexadecanoyl-[acyl-carrier protein] + proton + Nicotinamide adenine dinucleotide phosphate - reduced ⇌ R-3-hydroxypalmitoyl-[acyl-carrier protein] + Nicotinamide adenine dinucleotide phosphate in the cytosol. 3-oxoacyl-[acyl-carrier-protein] reductase (n-C16:0) (EC 1.1.1.100), encoded by SF148580_RS26015 or SF148580_RS06350.
- R-3-hydroxypalmitoyl-[acyl-carrier protein] → Water + trans-Hexadec-2-enoyl-[acyl-carrier protein] in the cytosol. 3-hydroxyacyl-[acyl-carrier-protein] dehydratase (n-C16:0) (EC 4.2.1.59), no gene assigned.
- proton + Nicotinamide adenine dinucleotide - reduced + trans-Hexadec-2-enoyl-[acyl-carrier protein] → Nicotinamide adenine dinucleotide + Palmitoyl-ACP (n-C16:0ACP) in the cytosol. enoyl-[acyl-carrier-protein] reductase (NADH) (n-C16:0) (EC 1.3.1.9), encoded by SF148580_RS07530.
- proton + Malonyl-[acyl-carrier protein] + Palmitoyl-ACP (n-C16:0ACP) → 3-Oxooctadecanoyl-[acyl-carrier protein] + acyl carrier protein + Carbon dioxide in the cytosol. 3-oxoacyl-[acyl-carrier-protein] synthase (n-C18:0) (EC 2.3.1.41), encoded by SF148580_RS06340 and SF148580_RS06360.
- 3-Oxooctadecanoyl-[acyl-carrier protein] + proton + Nicotinamide adenine dinucleotide phosphate - reduced ⇌ (R)-3-Hydroxyoctadecanoyl-[acyl-carrier protein] + Nicotinamide adenine dinucleotide phosphate in the cytosol. 3-oxoacyl-[acyl-carrier-protein] reductase (n-C18:0) (EC 1.1.1.100), encoded by SF148580_RS06350 or SF148580_RS26015.
- (R)-3-Hydroxyoctadecanoyl-[acyl-carrier protein] → Water + trans-octadec-2-enoyl-[acyl-carrier protein] in the cytosol. 3-hydroxyacyl-[acyl-carrier-protein] dehydratase (n-C18:0) (EC 4.2.1.59), no gene assigned.
- proton + Nicotinamide adenine dinucleotide - reduced + trans-octadec-2-enoyl-[acyl-carrier protein] → Nicotinamide adenine dinucleotide + Octadecanoyl-ACP (n-C18:0ACP) in the cytosol. enoyl-[acyl-carrier-protein] reductase (NADH) (n-C18:0) (EC 1.3.1.9), encoded by SF148580_RS07530.
- proton + Malonyl-[acyl-carrier protein] + Octanoyl-ACP (n-C8:0ACP) → 3-Oxodecanoyl-[acyl-carrier protein] + acyl carrier protein + Carbon dioxide in the cytosol. 3-oxoacyl-[acyl-carrier-protein] synthase (n-C10:0) (EC 2.3.1.41), encoded by (SF148580_RS06360 and SF148580_RS06340) or SF148580_RS14285.
- 3-Oxodecanoyl-[acyl-carrier protein] + proton + Nicotinamide adenine dinucleotide phosphate - reduced ⇌ (R)-3-Hydroxydecanoyl-[acyl-carrier protein] + Nicotinamide adenine dinucleotide phosphate in the cytosol. 3-oxoacyl-[acyl-carrier-protein] reductase (n-C10:0) (EC 1.1.1.100), encoded by SF148580_RS06350 or SF148580_RS26015.
- (R)-3-Hydroxydecanoyl-[acyl-carrier protein] → Water + trans-Dec-2-enoyl-[acyl-carrier protein] in the cytosol. 3-hydroxyacyl-[acyl-carrier-protein] dehydratase (n-C10:0) (EC 4.2.1.59), no gene assigned.
- proton + Nicotinamide adenine dinucleotide - reduced + trans-Dec-2-enoyl-[acyl-carrier protein] → Decanoyl-ACP (n-C10:0ACP) + Nicotinamide adenine dinucleotide in the cytosol. enoyl-[acyl-carrier-protein] reductase (NADH) (n-C10:0) (EC 1.3.1.9), encoded by SF148580_RS07530.
- Decanoyl-ACP (n-C10:0ACP) + proton + Malonyl-[acyl-carrier protein] → 3-Oxododecanoyl-[acyl-carrier protein] + acyl carrier protein + Carbon dioxide in the cytosol. 3-oxoacyl-[acyl-carrier-protein] synthase (n-C12:0) (EC 2.3.1.41), encoded by (SF148580_RS06340 and SF148580_RS06360) or SF148580_RS14285.
- 3-Oxododecanoyl-[acyl-carrier protein] + proton + Nicotinamide adenine dinucleotide phosphate - reduced ⇌ (R)-3-Hydroxydodecanoyl-[acyl-carrier protein] + Nicotinamide adenine dinucleotide phosphate in the cytosol. 3-oxoacyl-[acyl-carrier-protein] reductase (n-C12:0) (EC 1.1.1.100), encoded by SF148580_RS26015 or SF148580_RS06350.
- (R)-3-Hydroxydodecanoyl-[acyl-carrier protein] → Water + trans-Dodec-2-enoyl-[acyl-carrier protein] in the cytosol. 3-hydroxyacyl-[acyl-carrier-protein] dehydratase (n-C12:0) (EC 4.2.1.59), no gene assigned.
- proton + Nicotinamide adenine dinucleotide - reduced + trans-Dodec-2-enoyl-[acyl-carrier protein] → Dodecanoyl-ACP (n-C12:0ACP) + Nicotinamide adenine dinucleotide in the cytosol. enoyl-[acyl-carrier-protein] reductase (NADH) (n-C12:0) (EC 1.3.1.9), encoded by SF148580_RS07530.
- 10-methyl-dodecanoyl-ACP + proton + Malonyl-[acyl-carrier protein] → 12-methyl-3-oxo-tetra-decanoyl-ACP + acyl carrier protein + Carbon dioxide in the cytosol. 10-methyl-dodecanoyl-ACPmalonyl-[acyl-carrier-protein] C-acyltransferase (decarboxylating) (EC 2.3.1.41), encoded by SF148580_RS06360 and SF148580_RS06340.
- 12-methyl-3-oxo-tetra-decanoyl-ACP + proton + Nicotinamide adenine dinucleotide phosphate - reduced ⇌ 12-methyl-3-hydroxy-tetra-decanoyl-ACP + Nicotinamide adenine dinucleotide phosphate in the cytosol. 12-methyl-3-oxo-tetra-decanoyl-ACPNADP+ oxidoreductase (EC 1.1.1.100), encoded by SF148580_RS26015 or SF148580_RS06350.
- 12-methyl-3-hydroxy-tetra-decanoyl-ACP → 12-methyl-trans-tetra-dec-2-enoyl-ACP + Water in the cytosol. 12-methyl-3-hydroxy-tetra-decanoyl-ACP hydro-lyase (EC 4.2.1.59), no gene assigned.
- 12-methyl-trans-tetra-dec-2-enoyl-ACP + proton + Nicotinamide adenine dinucleotide - reduced → 12-methyl-tetra-decanoyl-ACP + Nicotinamide adenine dinucleotide in the cytosol. 12-methyl-trans-tetra-dec-2-enoyl-ACPNAD+ oxidoreductase (A-specific) (EC 1.3.1.9), encoded by SF148580_RS07530.
- 12-methyl-tetra-decanoyl-ACP + proton + Malonyl-[acyl-carrier protein] → 14-methyl-3-oxo-hexa-decanoyl-ACP + acyl carrier protein + Carbon dioxide in the cytosol. 12-methyl-tetra-decanoyl-ACPmalonyl-[acyl-carrier-protein] C-acyltransferase (decarboxylating) (EC 2.3.1.41), encoded by SF148580_RS06340 and SF148580_RS06360.
- 14-methyl-3-oxo-hexa-decanoyl-ACP + proton + Nicotinamide adenine dinucleotide phosphate - reduced ⇌ 14-methyl-3-hydroxy-hexa-decanoyl-ACP + Nicotinamide adenine dinucleotide phosphate in the cytosol. 14-methyl-3-oxo-hexa-decanoyl-ACPNADP+ oxidoreductase (EC 1.1.1.100), encoded by SF148580_RS26015 or SF148580_RS06350.
- 14-methyl-3-hydroxy-hexa-decanoyl-ACP → 14-methyl-trans-hexa-dec-2-enoyl-ACP + Water in the cytosol. 14-methyl-3-hydroxy-hexa-decanoyl-ACP hydro-lyase (EC 4.2.1.59), no gene assigned.
- 14-methyl-trans-hexa-dec-2-enoyl-ACP + proton + Nicotinamide adenine dinucleotide - reduced → 14-methyl-hexa-decanoyl-ACP + Nicotinamide adenine dinucleotide in the cytosol. 14-methyl-trans-hexa-dec-2-enoyl-ACPNAD+ oxidoreductase (A-specific) (EC 1.3.1.9), encoded by SF148580_RS07530.
- 11-methyl-dodecanoyl-ACP + proton + Malonyl-[acyl-carrier protein] → 13-methyl-3-oxo-tetra-decanoyl-ACP + acyl carrier protein + Carbon dioxide in the cytosol. 11-methyl-dodecanoyl-ACPmalonyl-[acyl-carrier-protein] C-acyltransferase (decarboxylating) (EC 2.3.1.41), encoded by SF148580_RS06340 and SF148580_RS06360.
- 13-methyl-3-oxo-tetra-decanoyl-ACP + proton + Nicotinamide adenine dinucleotide phosphate - reduced ⇌ 13-methyl-3-hydroxy-tetra-decanoyl-ACP + Nicotinamide adenine dinucleotide phosphate in the cytosol. 13-methyl-3-oxo-tetra-decanoyl-ACPNADP+ oxidoreductase (EC 1.1.1.100), encoded by SF148580_RS26015 or SF148580_RS06350.
- 13-methyl-3-hydroxy-tetra-decanoyl-ACP → 13-methyl-trans-tetra-dec-2-enoyl-ACP + Water in the cytosol. 13-methyl-3-hydroxy-tetra-decanoyl-ACP hydro-lyase (EC 4.2.1.59), no gene assigned.
- 13-methyl-trans-tetra-dec-2-enoyl-ACP + proton + Nicotinamide adenine dinucleotide - reduced → 13-methyl-tetra-decanoyl-ACP + Nicotinamide adenine dinucleotide in the cytosol. 13-methyl-trans-tetra-dec-2-enoyl-ACPNAD+ oxidoreductase (A-specific) (EC 1.3.1.9), encoded by SF148580_RS07530.
- 13-methyl-tetra-decanoyl-ACP + proton + Malonyl-[acyl-carrier protein] → 15-methyl-3-oxo-hexa-decanoyl-ACP + acyl carrier protein + Carbon dioxide in the cytosol. 13-methyl-tetra-decanoyl-ACPmalonyl-[acyl-carrier-protein] C-acyltransferase (decarboxylating) (EC 2.3.1.41), encoded by SF148580_RS06360 and SF148580_RS06340.
- 15-methyl-3-oxo-hexa-decanoyl-ACP + proton + Nicotinamide adenine dinucleotide phosphate - reduced ⇌ 15-methyl-3-hydroxy-hexa-decanoyl-ACP + Nicotinamide adenine dinucleotide phosphate in the cytosol. 15-methyl-3-oxo-hexa-decanoyl-ACPNADP+ oxidoreductase (EC 1.1.1.100), encoded by SF148580_RS06350 or SF148580_RS26015.
- 15-methyl-3-hydroxy-hexa-decanoyl-ACP → 15-methyl-trans-hexa-dec-2-enoyl-ACP + Water in the cytosol. 15-methyl-3-hydroxy-hexa-decanoyl-ACP hydro-lyase (EC 4.2.1.59), no gene assigned.
- 15-methyl-trans-hexa-dec-2-enoyl-ACP + proton + Nicotinamide adenine dinucleotide - reduced → 15-methyl-hexa-decanoyl-ACP + Nicotinamide adenine dinucleotide in the cytosol. 15-methyl-trans-hexa-dec-2-enoyl-ACPNAD+ oxidoreductase (A-specific) (EC 1.3.1.9), encoded by SF148580_RS07530.
- 12-methyl-tridecanoyl-ACP + proton + Malonyl-[acyl-carrier protein] → 14-methyl-3-oxo-pentadecanoyl-ACP + acyl carrier protein + Carbon dioxide in the cytosol. 12-methyl-tridecanoyl-ACPmalonyl-[acyl-carrier-protein] C-acyltransferase (decarboxylating) (EC 2.3.1.41), encoded by SF148580_RS06340 and SF148580_RS06360.
- 14-methyl-3-oxo-pentadecanoyl-ACP + proton + Nicotinamide adenine dinucleotide phosphate - reduced ⇌ 14-methyl-3-hydroxy-pentadecanoyl-ACP + Nicotinamide adenine dinucleotide phosphate in the cytosol. 14-methyl-3-oxo-pentadecanoyl-ACPNADP+ oxidoreductase (EC 1.1.1.100), encoded by SF148580_RS26015 or SF148580_RS06350.
- 2-methylpropionyl-ACP,isobutyryl-ACP + proton + Malonyl-[acyl-carrier protein] → 4-methyl-3-oxo-pentanoyl-ACP + acyl carrier protein + Carbon dioxide in the cytosol. 2-methylpropionyl-ACPmalonyl-[acyl-carrier-protein] C-acyltransferase (decarboxylating) (EC 2.3.1.41), encoded by SF148580_RS06360 and SF148580_RS06340.
- 4-methyl-3-oxo-pentanoyl-ACP + proton + Nicotinamide adenine dinucleotide phosphate - reduced ⇌ 4-methyl-3-hydroxy-pentanoyl-ACP + Nicotinamide adenine dinucleotide phosphate in the cytosol. 4-methyl-3-oxo-pentanoyl-ACPNADP+ oxidoreductase (EC 1.1.1.100), encoded by SF148580_RS26015 or SF148580_RS06350.
- 3-methylbutanoyl-ACP,isovaleryl-ACP + proton + Malonyl-[acyl-carrier protein] → 5-methyl-3-oxo-hexanoyl-ACP + acyl carrier protein + Carbon dioxide in the cytosol. 3-methylbutanoyl-ACPmalonyl-[acyl-carrier-protein] C-acyltransferase (decarboxylating) (EC 2.3.1.41), encoded by SF148580_RS06340 and SF148580_RS06360.
- 5-methyl-3-oxo-hexanoyl-ACP + proton + Nicotinamide adenine dinucleotide phosphate - reduced ⇌ 5-methyl-3-hydroxy-hexanoyl-ACP + Nicotinamide adenine dinucleotide phosphate in the cytosol. 5-methyl-3-oxo-hexanoyl-ACPNADP+ oxidoreductase (EC 1.1.1.100), encoded by SF148580_RS06350 or SF148580_RS26015.
- 5-methyl-3-hydroxy-hexanoyl-ACP → 5-methyl-trans-hex-2-enoyl-ACP + Water in the cytosol. 5-methyl-3-hydroxy-hexanoyl-ACP hydro-lyase (EC 4.2.1.59), no gene assigned.
- 5-methyl-trans-hex-2-enoyl-ACP + proton + Nicotinamide adenine dinucleotide - reduced → 5-methyl-hexanoyl-ACP + Nicotinamide adenine dinucleotide in the cytosol. 5-methyl-trans-hex-2-enoyl-ACPNAD+ oxidoreductase (A-specific) (EC 1.3.1.9), encoded by SF148580_RS07530.
- 5-methyl-hexanoyl-ACP + proton + Malonyl-[acyl-carrier protein] → 7-methyl-3-oxo-octanoyl-ACP + acyl carrier protein + Carbon dioxide in the cytosol. 5-methyl-hexanoyl-ACPmalonyl-[acyl-carrier-protein] C-acyltransferase (decarboxylating) (EC 2.3.1.41), encoded by SF148580_RS06360 and SF148580_RS06340.
- 7-methyl-3-oxo-octanoyl-ACP + proton + Nicotinamide adenine dinucleotide phosphate - reduced ⇌ 7-methyl-3-hydroxy-octanoyl-ACP + Nicotinamide adenine dinucleotide phosphate in the cytosol. 7-methyl-3-oxo-octanoyl-ACPNADP+ oxidoreductase (EC 1.1.1.100), encoded by SF148580_RS06350 or SF148580_RS26015.
- 7-methyl-3-hydroxy-octanoyl-ACP → 7-methyl-trans-oct-2-enoyl-ACP + Water in the cytosol. 7-methyl-3-hydroxy-octanoyl-ACP hydro-lyase (EC 4.2.1.59), no gene assigned.
- 7-methyl-trans-oct-2-enoyl-ACP + proton + Nicotinamide adenine dinucleotide - reduced → 7-methyl-octanoyl-ACP + Nicotinamide adenine dinucleotide in the cytosol. 7-methyl-trans-oct-2-enoyl-ACPNAD+ oxidoreductase (A-specific) (EC 1.3.1.9), encoded by SF148580_RS07530.
- 7-methyl-octanoyl-ACP + proton + Malonyl-[acyl-carrier protein] → 9-methyl-3-oxo-decanoyl-ACP + acyl carrier protein + Carbon dioxide in the cytosol. 7-methyl-octanoyl-ACPmalonyl-[acyl-carrier-protein] C-acyltransferase (decarboxylating) (EC 2.3.1.41), encoded by SF148580_RS06360 and SF148580_RS06340.
- 9-methyl-3-oxo-decanoyl-ACP + proton + Nicotinamide adenine dinucleotide phosphate - reduced ⇌ 9-methyl-3-hydroxy-decanoyl-ACP + Nicotinamide adenine dinucleotide phosphate in the cytosol. 9-methyl-3-oxo-decanoyl-ACPNADP+ oxidoreductase (EC 1.1.1.100), encoded by SF148580_RS26015 or SF148580_RS06350.
- 9-methyl-3-hydroxy-decanoyl-ACP → 9-methyl-trans-dec-2-enoyl-ACP + Water in the cytosol. 9-methyl-3-hydroxy-decanoyl-ACP hydro-lyase (EC 4.2.1.59), no gene assigned.
- 9-methyl-trans-dec-2-enoyl-ACP + proton + Nicotinamide adenine dinucleotide - reduced → 9-methyl-decanoyl-ACP + Nicotinamide adenine dinucleotide in the cytosol. 9-methyl-trans-dec-2-enoyl-ACPNAD+ oxidoreductase (A-specific) (EC 1.3.1.9), encoded by SF148580_RS07530.
- 9-methyl-decanoyl-ACP + proton + Malonyl-[acyl-carrier protein] → 11-methyl-3-oxo-dodecanoyl-ACP + acyl carrier protein + Carbon dioxide in the cytosol. 9-methyl-decanoyl-ACPmalonyl-[acyl-carrier-protein] C-acyltransferase (decarboxylating) (EC 2.3.1.41), encoded by SF148580_RS06340 and SF148580_RS06360.
- 11-methyl-3-oxo-dodecanoyl-ACP + proton + Nicotinamide adenine dinucleotide phosphate - reduced ⇌ 11-methyl-3-hydroxy-dodecanoyl-ACP + Nicotinamide adenine dinucleotide phosphate in the cytosol. 11-methyl-3-oxo-dodecanoyl-ACPNADP+ oxidoreductase (EC 1.1.1.100), encoded by SF148580_RS26015 or SF148580_RS06350.
- 11-methyl-3-hydroxy-dodecanoyl-ACP → 11-methyl-trans-dodec-2-enoyl-ACP + Water in the cytosol. 11-methyl-3-hydroxy-dodecanoyl-ACP hydro-lyase (EC 4.2.1.59), no gene assigned.
- 11-methyl-trans-dodec-2-enoyl-ACP + proton + Nicotinamide adenine dinucleotide - reduced → 11-methyl-dodecanoyl-ACP + Nicotinamide adenine dinucleotide in the cytosol. 11-methyl-trans-dodec-2-enoyl-ACPNAD+ oxidoreductase (A-specific) (EC 1.3.1.9), encoded by SF148580_RS07530.
- 2-methylbutanoyl-ACP,2-methylbutyryl-ACP + proton + Malonyl-[acyl-carrier protein] → 4-methyl-3-oxo-hexanoyl-ACP + acyl carrier protein + Carbon dioxide in the cytosol. 4-methyl-3-oxo-hexanoyl-ACPmalonyl-[acyl-carrier-protein] C-acyltransferase (decarboxylating) (EC 2.3.1.41), encoded by SF148580_RS06360 and SF148580_RS06340.
- 4-methyl-3-oxo-hexanoyl-ACP + proton + Nicotinamide adenine dinucleotide phosphate - reduced ⇌ 4-methyl-3-hydroxy-hexanoyl-ACP + Nicotinamide adenine dinucleotide phosphate in the cytosol. 4-methyl-3-oxo-hexanoyl-ACPNADP+ oxidoreductase (EC 1.1.1.100), encoded by SF148580_RS06350 or SF148580_RS26015.
- 4-methyl-3-hydroxy-hexanoyl-ACP → 4-methyl-trans-hex-2-enoyl-ACP + Water in the cytosol. 4-methyl-3-hydroxy-hexanoyl-ACP hydro-lyase (EC 4.2.1.59), no gene assigned.
- 4-methyl-trans-hex-2-enoyl-ACP + proton + Nicotinamide adenine dinucleotide - reduced → 4-methyl-hexanoyl-ACP + Nicotinamide adenine dinucleotide in the cytosol. 4-methyl-trans-hex-2-enoyl-ACPNAD+ oxidoreductase (A-specific) (EC 1.3.1.9), encoded by SF148580_RS07530.
- 4-methyl-hexanoyl-ACP + proton + Malonyl-[acyl-carrier protein] → 6-methyl-3-oxo-octanoyl-ACP + acyl carrier protein + Carbon dioxide in the cytosol. 4-methyl-hexanoyl-ACPmalonyl-[acyl-carrier-protein] C-acyltransferase (decarboxylating) (EC 2.3.1.41), encoded by SF148580_RS06360 and SF148580_RS06340.
- 6-methyl-3-oxo-octanoyl-ACP + proton + Nicotinamide adenine dinucleotide phosphate - reduced ⇌ 6-methyl-3-hydroxy-octanoyl-ACP + Nicotinamide adenine dinucleotide phosphate in the cytosol. 6-methyl-3-oxo-octanoyl-ACPNADP+ oxidoreductase (EC 1.1.1.100), encoded by SF148580_RS26015 or SF148580_RS06350.
- 6-methyl-3-hydroxy-octanoyl-ACP → 6-methyl-trans-oct-2-enoyl-ACP + Water in the cytosol. 6-methyl-3-hydroxy-octanoyl-ACP hydro-lyase (EC 4.2.1.59), no gene assigned.
- 6-methyl-trans-oct-2-enoyl-ACP + proton + Nicotinamide adenine dinucleotide - reduced → 6-methyl-octanoyl-ACP + Nicotinamide adenine dinucleotide in the cytosol. 6-methyl-trans-oct-2-enoyl-ACPNAD+ oxidoreductase (A-specific) (EC 1.3.1.9), encoded by SF148580_RS07530.
- 6-methyl-octanoyl-ACP + proton + Malonyl-[acyl-carrier protein] → 8-methyl-3-oxo-decanoyl-ACP + acyl carrier protein + Carbon dioxide in the cytosol. 6-methyl-octanoyl-ACPmalonyl-[acyl-carrier-protein] C-acyltransferase (decarboxylating) (EC 2.3.1.41), encoded by SF148580_RS06340 and SF148580_RS06360.
- 8-methyl-3-oxo-decanoyl-ACP + proton + Nicotinamide adenine dinucleotide phosphate - reduced ⇌ 8-methyl-3-hydroxy-decanoyl-ACP + Nicotinamide adenine dinucleotide phosphate in the cytosol. 8-methyl-3-oxo-decanoyl-ACPNADP+ oxidoreductase (EC 1.1.1.100), encoded by SF148580_RS26015 or SF148580_RS06350.
- 8-methyl-3-hydroxy-decanoyl-ACP → 8-methyl-trans-dec-2-enoyl-ACP + Water in the cytosol. 8-methyl-3-hydroxy-decanoyl-ACP hydro-lyase (EC 4.2.1.59), no gene assigned.
- 8-methyl-trans-dec-2-enoyl-ACP + proton + Nicotinamide adenine dinucleotide - reduced → 8-methyl-decanoyl-ACP + Nicotinamide adenine dinucleotide in the cytosol. 8-methyl-trans-dec-2-enoyl-ACPNAD+ oxidoreductase (A-specific) (EC 1.3.1.9), encoded by SF148580_RS07530.
- 8-methyl-decanoyl-ACP + proton + Malonyl-[acyl-carrier protein] → 10-methyl-3-oxo-dodecanoyl-ACP + acyl carrier protein + Carbon dioxide in the cytosol. 8-methyl-decanoyl-ACPmalonyl-[acyl-carrier-protein] C-acyltransferase (decarboxylating) (EC 2.3.1.41), encoded by SF148580_RS06340 and SF148580_RS06360.
- 10-methyl-3-oxo-dodecanoyl-ACP + proton + Nicotinamide adenine dinucleotide phosphate - reduced ⇌ 10-methyl-3-hydroxy-dodecanoyl-ACP + Nicotinamide adenine dinucleotide phosphate in the cytosol. 10-methyl-3-oxo-dodecanoyl-ACPNADP+ oxidoreductase (EC 1.1.1.100), encoded by SF148580_RS26015 or SF148580_RS06350.
- 10-methyl-3-hydroxy-dodecanoyl-ACP → 10-methyl-trans-dodec-2-enoyl-ACP + Water in the cytosol. 10-methyl-3-hydroxy-dodecanoyl-ACP hydro-lyase (EC 4.2.1.59), no gene assigned.
- 10-methyl-trans-dodec-2-enoyl-ACP + proton + Nicotinamide adenine dinucleotide - reduced → 10-methyl-dodecanoyl-ACP + Nicotinamide adenine dinucleotide in the cytosol. 10-methyl-trans-dodec-2-enoyl-ACPNAD+ oxidoreductase (A-specific) (EC 1.3.1.9), encoded by SF148580_RS07530.
- 4-methyl-pentanoyl-ACP + proton + Malonyl-[acyl-carrier protein] → 6-methyl-3-oxo-heptanoyl-ACP + acyl carrier protein + Carbon dioxide in the cytosol. 4-methyl-pentanoyl-ACPmalonyl-[acyl-carrier-protein] C-acyltransferase (decarboxylating) (EC 2.3.1.41), encoded by SF148580_RS06360 and SF148580_RS06340.
- 6-methyl-3-oxo-heptanoyl-ACP + proton + Nicotinamide adenine dinucleotide phosphate - reduced ⇌ 6-methyl-3-hydroxy-heptanoyl-ACP + Nicotinamide adenine dinucleotide phosphate in the cytosol. 6-methyl-3-oxo-heptanoyl-ACPNADP+ oxidoreductase (EC 1.1.1.100), encoded by SF148580_RS26015 or SF148580_RS06350.
- Butyryl-ACP (n-C4:0ACP) + proton + Malonyl-[acyl-carrier protein] → 3-Oxohexanoyl-[acyl-carrier protein] + acyl carrier protein + Carbon dioxide in the cytosol. 3-oxoacyl-[acyl-carrier-protein] synthase (n-C6:0) (EC 2.3.1.41), encoded by (SF148580_RS06340 and SF148580_RS06360) or SF148580_RS14285.
- 3-Oxohexanoyl-[acyl-carrier protein] + proton + Nicotinamide adenine dinucleotide phosphate - reduced ⇌ (R)-3-Hydroxyhexanoyl-[acyl-carrier protein] + Nicotinamide adenine dinucleotide phosphate in the cytosol. 3-oxoacyl-[acyl-carrier-protein] reductase (n-C6:0) (EC 1.1.1.100), encoded by SF148580_RS06350 or SF148580_RS26015.
- (R)-3-Hydroxyhexanoyl-[acyl-carrier protein] → Water + trans-Hex-2-enoyl-[acyl-carrier protein] in the cytosol. 3-hydroxyacyl-[acyl-carrier-protein] dehydratase (n-C6:0) (EC 4.2.1.59), no gene assigned.
- proton + Nicotinamide adenine dinucleotide - reduced + trans-Hex-2-enoyl-[acyl-carrier protein] → Hexanoyl-ACP (n-C6:0ACP) + Nicotinamide adenine dinucleotide in the cytosol. enoyl-[acyl-carrier-protein] reductase (NADH) (n-C6:0) (EC 1.3.1.9), encoded by SF148580_RS07530.
- proton + Hexanoyl-ACP (n-C6:0ACP) + Malonyl-[acyl-carrier protein] → 3-Oxooctanoyl-[acyl-carrier protein] + acyl carrier protein + Carbon dioxide in the cytosol. 3-oxoacyl-[acyl-carrier-protein] synthase (n-C8:0) (EC 2.3.1.41), encoded by (SF148580_RS06360 and SF148580_RS06340) or SF148580_RS14285.
- 3-Oxooctanoyl-[acyl-carrier protein] + proton + Nicotinamide adenine dinucleotide phosphate - reduced ⇌ (R)-3-Hydroxyoctanoyl-[acyl-carrier protein] + Nicotinamide adenine dinucleotide phosphate in the cytosol. 3-oxoacyl-[acyl-carrier-protein] reductase (n-C8:0) (EC 1.1.1.100), encoded by SF148580_RS06350 or SF148580_RS26015.
- (R)-3-Hydroxyoctanoyl-[acyl-carrier protein] → Water + trans-Oct-2-enoyl-[acyl-carrier protein] in the cytosol. 3-hydroxyacyl-[acyl-carrier-protein] dehydratase (n-C8:0) (EC 4.2.1.59), no gene assigned.
- proton + Nicotinamide adenine dinucleotide - reduced + trans-Oct-2-enoyl-[acyl-carrier protein] → Nicotinamide adenine dinucleotide + Octanoyl-ACP (n-C8:0ACP) in the cytosol. enoyl-[acyl-carrier-protein] reductase (NADH) (n-C8:0) (EC 1.3.1.9), encoded by SF148580_RS07530.
- 6-methyl-heptanoyl-ACP + proton + Malonyl-[acyl-carrier protein] → 8-methyl-3-oxo-nonanoyl-ACP + acyl carrier protein + Carbon dioxide in the cytosol. 6-methyl-heptanoyl-ACPmalonyl-[acyl-carrier-protein] C-acyltransferase (decarboxylating) (EC 2.3.1.41), encoded by SF148580_RS06360 and SF148580_RS06340.
- 8-methyl-3-oxo-nonanoyl-ACP + proton + Nicotinamide adenine dinucleotide phosphate - reduced ⇌ 8-methyl-3-hydroxy-nonanoyl-ACP + Nicotinamide adenine dinucleotide phosphate in the cytosol. 8-methyl-3-oxo-nonanoyl-ACPNADP+ oxidoreductase (EC 1.1.1.100), encoded by SF148580_RS26015 or SF148580_RS06350.
- 8-methyl-nonanoyl-ACP + proton + Malonyl-[acyl-carrier protein] → 10-methyl-3-oxo-undecanoyl-ACP + acyl carrier protein + Carbon dioxide in the cytosol. 8-methyl-nonanoyl-ACPmalonyl-[acyl-carrier-protein] C-acyltransferase (decarboxylating) (EC 2.3.1.41), encoded by SF148580_RS06360 and SF148580_RS06340.
- 10-methyl-3-oxo-undecanoyl-ACP + proton + Nicotinamide adenine dinucleotide phosphate - reduced ⇌ 10-methyl-3-hydroxy-undecanoyl-ACP + Nicotinamide adenine dinucleotide phosphate in the cytosol. 10-methyl-3-oxo-undecanoyl-ACPNADP+ oxidoreductase (EC 1.1.1.100), encoded by SF148580_RS06350 or SF148580_RS26015.
- Acetyl-ACP + proton + Malonyl-[acyl-carrier protein] → acyl carrier protein + Acetoacetyl-ACP + Carbon dioxide in the cytosol. beta-ketoacyl-ACP synthase (EC 2.3.1.41), encoded by (SF148580_RS06340 and SF148580_RS06360) or SF148580_RS14285.
- Acetoacetyl-ACP + proton + Nicotinamide adenine dinucleotide phosphate - reduced ⇌ (3R)-3-Hydroxyacyl-[acyl-carrier protein] + Nicotinamide adenine dinucleotide phosphate in the cytosol. 3-oxoacyl-[acyl-carrier-protein] reductase (n-C4:0) (EC 1.1.1.100), encoded by SF148580_RS06350 or SF148580_RS26015.
- (3R)-3-Hydroxyacyl-[acyl-carrier protein] → But-2-enoyl-[acyl-carrier protein] + Water in the cytosol. 3-hydroxyacyl-[acyl-carrier-protein] dehydratase (n-C4:0) (EC 4.2.1.59), no gene assigned.
- But-2-enoyl-[acyl-carrier protein] + proton + Nicotinamide adenine dinucleotide - reduced → Butyryl-ACP (n-C4:0ACP) + Nicotinamide adenine dinucleotide in the cytosol. enoyl-[acyl-carrier-protein] reductase (NADH) (n-C4:0) (EC 1.3.1.9), encoded by SF148580_RS07530.
- 12-methyl-trans-tridec-2-enoyl-ACP + proton + Nicotinamide adenine dinucleotide - reduced → 12-methyl-tridecanoyl-ACP + Nicotinamide adenine dinucleotide in the cytosol. 12-methyl-trans-tridec-2-enoyl-ACPNAD+ oxidoreductase (A-specific) (EC 1.3.1.9), encoded by SF148580_RS07530.
- 14-methyl-trans-pentadec-2-enoyl-ACP + proton + Nicotinamide adenine dinucleotide - reduced → 14-methyl-pentadecanoyl-ACP + Nicotinamide adenine dinucleotide in the cytosol. 14-methyl-trans-pentadec-2-enoyl-ACPNAD+ oxidoreductase (A-specific) (EC 1.3.1.9), encoded by SF148580_RS07530.
- 4-methyl-trans-pent-2-enoyl-ACP + proton + Nicotinamide adenine dinucleotide - reduced → 4-methyl-pentanoyl-ACP + Nicotinamide adenine dinucleotide in the cytosol. 4-methyl-trans-pent-2-enoyl-ACPNAD+ oxidoreductase (A-specific) (EC 1.3.1.9), encoded by SF148580_RS07530.
- 6-methyl-trans-hept-2-enoyl-ACP + proton + Nicotinamide adenine dinucleotide - reduced → 6-methyl-heptanoyl-ACP + Nicotinamide adenine dinucleotide in the cytosol. 6-methyl-trans-hept-2-enoyl-ACPNAD+ oxidoreductase (A-specific) (EC 1.3.1.9), encoded by SF148580_RS07530.
- 8-methyl-trans-non-2-enoyl-ACP + proton + Nicotinamide adenine dinucleotide - reduced → 8-methyl-nonanoyl-ACP + Nicotinamide adenine dinucleotide in the cytosol. 8-methyl-trans-non-2-enoyl-ACPNAD+ oxidoreductase (A-specific) (EC 1.3.1.9), encoded by SF148580_RS07530.
- 2-Methylprop-2-enoyl-CoA + Water → (S)-3-Hydroxyisobutyryl-CoA in the cytosol. 3-hydroxyacyl-CoA dehydratase (3-hydroxyisobutyryl-CoA) (EC 4.2.1.17), encoded by SF148580_RS21370.
- (R)-3-hydroxybutanoyl-CoA(4-) ⇌ crotonoyl-CoA(4-) + Water in the cytosol. 3-hydroxyacyl-CoA ((R)-3-hydroxybutanoyl-CoA) (EC 4.2.1.55), encoded by SF148580_RS26005.
- (S)-3-hydroxybutanoyl-CoA(4-) ⇌ crotonoyl-CoA(4-) + Water in the cytosol. 3-hydroxyacyl-CoA dehydratase (3-hydroxybutanoyl-CoA) (EC 4.2.1.17), encoded by SF148580_RS21370.
- 2-methylcrotonoyl-CoA(4-) + Water ⇌ (2S,3S)-3-hydroxy-2-methylbutanoyl-CoA(4-) in the cytosol. 2-Methylprop-2-enoyl-CoA (2-Methylbut-2-enoyl-CoA) (EC 4.2.1.17), encoded by SF148580_RS21370.
- (2S,3S)-3-hydroxy-2-methylbutanoyl-CoA(4-) + Nicotinamide adenine dinucleotide ⇌ 2-methylacetoacetyl-CoA(4-) + proton + Nicotinamide adenine dinucleotide - reduced in the cytosol. 3-hydroxyacyl-CoA dehydrogenase (2-Methylacetoacetyl-CoA) (EC 1.1.1.35), encoded by unknown gene and SF148580_RS21370.
- ATP + Coenzyme A + tetradecanoate (n-C14:0) → AMP + Diphosphate + Tetradecanoyl-CoA (n-C14:0CoA) in the cytosol. Fatty-Acid- Coenzyme A Ligase (Tetradecanoate) (EC 6.2.1.3), encoded by SF148580_RS08585.
- ATP + Coenzyme A + Hexadecanoate (n-C16:0) → AMP + Palmitoyl-CoA (n-C16:0CoA) + Diphosphate in the cytosol. C160 Fatty Acid Activation (EC 6.2.1.3), encoded by SF148580_RS08585.
- ATP + Coenzyme A + Hexadecenoate (n-C16:1) ⇌ AMP + Hexadecenoyl-CoA (n-C16:1CoA) + Diphosphate in the cytosol. Fatty-Acid- Coenzyme A Ligase (Hexadecenoate), encoded by SF148580_RS08585.
- ATP + Coenzyme A + octadecanoate (n-C18:0) → AMP + Diphosphate + Stearoyl-CoA (n-C18:0CoA) in the cytosol. C180 Fatty Acid Activation (EC 6.2.1.3), encoded by SF148580_RS08585.
- ATP + Coenzyme A + octadecenoate (n-C18:1) → AMP + Octadecenoyl-CoA (n-C18:1CoA) + Diphosphate in the cytosol. C181 Fatty Acid Activation (EC 6.2.1.3), encoded by SF148580_RS08585.
- ATP + Coenzyme A + Fatty acid (Anteiso-C15:0) ⇌ fa4coa,Anteiso-C15:0 CoA Anteisopentadecanoyl-CoA + AMP + Diphosphate in the cytosol. fatty-acid--CoA ligase (ANTEISO15) (EC 6.2.1.3), encoded by SF148580_RS08585.
- ATP + Coenzyme A + Fatty acid (Anteiso-C17:0) ⇌ fa12coa,Anteiso-C17:0 CoA Anteisoheptadecanoyl-CoA + AMP + Diphosphate in the cytosol. fatty-acid--CoA ligase (ANTEISO17) (EC 6.2.1.3), encoded by SF148580_RS08585.
- ATP + Coenzyme A + Fatty acid (Iso-C14:0) ⇌ AMP + fa1coa,Iso-C14:0 CoA Isotetradecanoyl-CoA + Diphosphate in the cytosol. fatty-acid--CoA ligase (ISO14) (EC 6.2.1.3), encoded by SF148580_RS08585.
- ATP + Coenzyme A + Fatty acid (Iso-C15:0) ⇌ AMP + fa3coa,Iso-C15:0 CoA Isopentadecanoyl-CoA + Diphosphate in the cytosol. fatty-acid--CoA ligase (ISO15) (EC 6.2.1.3), encoded by SF148580_RS08585.
- ATP + Coenzyme A + Fatty acid (iso-C16:0) ⇌ AMP + fa6coa,Iso-C16:0 CoA Isohexadecanoyl-CoA + Diphosphate in the cytosol. fatty-acid--CoA ligase (ISO16) (EC 6.2.1.3), encoded by SF148580_RS08585.
- ATP + Coenzyme A + Fatty acid (Iso-C17:0) ⇌ AMP + fa11coa, Iso-C17:0 CoA Isoheptadecanoyl-CoA + Diphosphate in the cytosol. fatty-acid--CoA ligase (ISO17) (EC 6.2.1.3), encoded by SF148580_RS08585.
- Acetoacetyl-CoA + proton + Nicotinamide adenine dinucleotide - reduced ⇌ (S)-3-hydroxybutanoyl-CoA(4-) + Nicotinamide adenine dinucleotide in the cytosol. 3-hydroxyacyl-CoA dehydrogenase (acetoacetyl-CoA) (EC 1.1.1.35), encoded by SF148580_RS21370 and unknown gene.
- 3-Oxohexanoyl-CoA + proton + Nicotinamide adenine dinucleotide - reduced ⇌ (S)-3-Hydroxyhexanoyl-CoA + Nicotinamide adenine dinucleotide in the cytosol. 3-hydroxyacyl-CoA dehydrogenase (3-oxohexanoyl-CoA) (EC 1.1.1.35), encoded by unknown gene and SF148580_RS21370.
- 3-Oxooctanoyl-CoA + proton + Nicotinamide adenine dinucleotide - reduced ⇌ (S)-3-Hydroxyoctanoyl-CoA + Nicotinamide adenine dinucleotide in the cytosol. 3-hydroxyacyl-CoA dehydrogenase (3-oxooctanoyl-CoA) (EC 1.1.1.35), encoded by unknown gene and SF148580_RS21370.
- (S)-3-Hydroxyoctanoyl-CoA ⇌ Water + trans-Oct-2-enoyl-CoA in the cytosol. 3-hydroxyacyl-CoA dehydratase (3-hydroxyoctanoyl-CoA) (EC 4.2.1.17), encoded by SF148580_RS21370.
- 3-Oxodecanoyl-CoA + proton + Nicotinamide adenine dinucleotide - reduced ⇌ (S)-3-Hydroxydecanoyl-CoA + Nicotinamide adenine dinucleotide in the cytosol. 3-hydroxyacyl-CoA dehydrogenase (3-oxodecanoyl-CoA) (EC 1.1.1.35), encoded by SF148580_RS21370 and unknown gene.
- (S)-3-Hydroxydecanoyl-CoA ⇌ trans-Dec-2-enoyl-CoA + Water in the cytosol. 3-hydroxyacyl-CoA dehydratase (3-hydroxydecanoyl-CoA) (EC 4.2.1.17), encoded by SF148580_RS21370.
- 3-Oxododecanoyl-CoA + proton + Nicotinamide adenine dinucleotide - reduced ⇌ (S)-3-Hydroxydodecanoyl-CoA + Nicotinamide adenine dinucleotide in the cytosol. 3-hydroxyacyl-CoA dehydrogenase (3-oxododecanoyl-CoA) (EC 1.1.1.35), encoded by unknown gene and SF148580_RS21370.
- (S)-3-Hydroxydodecanoyl-CoA ⇌ trans-Dodec-2-enoyl-CoA + Water in the cytosol. 3-hydroxyacyl-CoA dehydratase (3-hydroxydodecanoyl-CoA) (EC 4.2.1.17), encoded by SF148580_RS21370.
- 3-Oxotetradecanoyl-CoA + proton + Nicotinamide adenine dinucleotide - reduced ⇌ (S)-3-Hydroxytetradecanoyl-CoA + Nicotinamide adenine dinucleotide in the cytosol. 3-hydroxyacyl-CoA dehydrogenase (3-oxotetradecanoyl-CoA) (EC 1.1.1.35), encoded by unknown gene and SF148580_RS21370.
- (S)-3-Hydroxytetradecanoyl-CoA ⇌ Water + trans-Tetradec-2-enoyl-CoA in the cytosol. 3-hydroxyacyl-CoA dehydratase (3-hydroxytetradecanoyl-CoA) (EC 4.2.1.17), encoded by SF148580_RS21370.
- 3-oxopalmitoyl-CoA(4-) + proton + Nicotinamide adenine dinucleotide - reduced ⇌ (S)-3-Hydroxyhexadecanoyl-CoA + Nicotinamide adenine dinucleotide in the cytosol. 3-hydroxyacyl-CoA dehydrogenase (3-oxohexadecanoyl-CoA) (EC 1.1.1.35), encoded by SF148580_RS21370 and unknown gene.
- (S)-3-Hydroxyhexadecanoyl-CoA ⇌ Water + trans-Hexadec-2-enoyl-CoA in the cytosol. 3-hydroxyacyl-CoA dehydratase (3-hydroxyhexadecanoyl-CoA) (EC 4.2.1.17), encoded by SF148580_RS21370.
- (3S)-3-Hydroxyadipyl-CoA + Nicotinamide adenine dinucleotide → proton + Nicotinamide adenine dinucleotide - reduced + 3-Oxoadipyl-CoA in the cytosol. 3-hydroxyadipyl-CoA dehydrogenase (NADH) (EC 1.1.1.35), encoded by unknown gene and SF148580_RS21370.